De Novo Triacylglycerol Biosynthesis TG(a-21:0/18:0/a-15:0) (SMP0038082, PW038986)

Organism: Homo sapiens
Category: Metabolic

Summary:
A triglyceride (TG, triacylglycerol, TAG, or triacylglyceride) is an ester derived from glycerol and three fatty acids. Triglycerides are the main constituents of body fat in humans and other animals, as well as vegetable fat. They are also present in the blood to enable the bidirectional transference of adipose fat and blood glucose from the liver, and are a major component of human skin oils. (Wikipedia) De novo biosynthesis of triglycerides is also known as the phosphatidic acid pathway, and it is mainly associated with the liver and adipose tissue. All membrane-localized enzymes are coloured dark green in the image. First, dihydroxyacetone phosphate (or glycerone phosphate) from glycolysis is used by the cytosolic enzyme glycerol-3-phosphate dehydrogenase [NAD(+)] to synthesize sn-glycerol 3-phosphate. Second, the mitochondrial outer membrane enzyme glycerol-3-phosphate acyltransferase esterifies an acyl-group to the sn-1 position of sn-glycerol 3-phosphate to form 1-acyl-sn-glycerol 3-phosphate (lysophosphatidic acid or LPA). The next three steps are localized to the endoplasmic reticulum membrane. The enzyme 1-acyl-sn-glycerol-3-phosphate acyltransferase converts LPA into phosphatidic acid (1,2-diacyl-sn-glycerol 3-phosphate) by esterifying an acyl-group to the sn-2 position of the glycerol backbone. Next, magnesium-dependent phosphatidate phosphatase catalyzes the conversion of phosphatidic acid into diacylglycerol. Last, the enzyme diacylglycerol O-acyltransferase synthesizes triacylglycerol from diacylglycerol and a fatty acyl-CoA.

Reactions and transport:
1. NADH + Dihydroxyacetone phosphate + Hydrogen Ion => NAD + Glycerol 3-phosphate; catalyst: Glycerol-3-phosphate dehydrogenase [NAD(+)], cytoplasmic (GPD1)
2. Anteisoheneicosanoyl-CoA + Glycerol 3-phosphate => Coenzyme A + LPA(a-21:0/0:0); catalyst: Glycerol-3-phosphate acyltransferase 1, mitochondrial (GPAM)
3. Stearoyl-CoA + LPA(a-21:0/0:0) => Coenzyme A + PA(a-21:0/18:0); catalyst: 1-acyl-sn-glycerol-3-phosphate acyltransferase alpha (AGPAT1)
4. Water + PA(a-21:0/18:0) => DG(a-21:0/18:0/0:0) + Phosphate; catalyst: Phosphatidate phosphatase LPIN1 (LPIN1)
5. Anteisopentadecanoyl-CoA + DG(a-21:0/18:0/0:0) => Coenzyme A + TG(a-21:0/18:0/a-15:0); catalyst: Diacylglycerol O-acyltransferase 1 (DGAT1)

Linked pathways:
Glycolysis via Dihydroxyacetone phosphate

Proteins:
Glycerol-3-phosphate acyltransferase 1, mitochondrial (GPAM, Q9HCL2); Glycerol-3-phosphate dehydrogenase [NAD(+)], cytoplasmic (GPD1, P21695); 1-acyl-sn-glycerol-3-phosphate acyltransferase alpha (AGPAT1, Q99943); Diacylglycerol O-acyltransferase 1 (DGAT1, O75907); Phosphatidate phosphatase LPIN1 (LPIN1, Q14693)

Metabolites:
Anteisoheneicosanoyl-CoA; Anteisopentadecanoyl-CoA; Coenzyme A; DG(a-21:0/18:0/0:0); Dihydroxyacetone phosphate; Glycerol 3-phosphate; Hydrogen Ion; LPA(a-21:0/0:0); NAD; NADH; PA(a-21:0/18:0); Phosphate; Stearoyl-CoA; TG(a-21:0/18:0/a-15:0); Water

References:
PMID 18238778, PMID 21873652, PMID 16214399, PMID 8944226, PMID 24549054, PMID 7772607, PMID 14702039, PMID 17974005